One subsystem of AGORA2 Sarcina nov ERR1203929, a genome-scale metabolic model of Sarcina nov ERR1203929, version 2.01: 5 reactions and 4 genes.

1. Formate Dehydrogenase, EC 1.2.1.2
   Formate + Nicotinamide adenine dinucleotide -> Carbon dioxide + Nicotinamide adenine dinucleotide - reduced  (cytosol)
   Genes: ERR1203929.contigs.RAST.CDS.355

2. Glyoxylate Oxidase
   glyoxylate + Water + Nicotinamide adenine dinucleotide -> 2 proton + Nicotinamide adenine dinucleotide - reduced + oxalate(2-)  (cytosol)
   Genes: ERR1203929.contigs.RAST.CDS.1566

3. lacaldehyde reductase (S-propane-1,2-diol forming), EC 1.1.1.77
   proton + (S)-lactaldehyde + Nicotinamide adenine dinucleotide - reduced <-> (S)-propane-1,2-diol + Nicotinamide adenine dinucleotide  (cytosol)
   Genes: ERR1203929.contigs.RAST.CDS.2320

4. tartronate semialdehyde reductase irreversible
   2-Hydroxy-3-oxopropanoate + proton + Nicotinamide adenine dinucleotide - reduced -> D-glycerate + Nicotinamide adenine dinucleotide  (cytosol)
   Genes: ERR1203929.contigs.RAST.CDS.2107

5. tartronate semialdehyde reductase, NADP, EC 1.1.1.60
   2-Hydroxy-3-oxopropanoate + proton + Nicotinamide adenine dinucleotide phosphate - reduced <-> D-glycerate + Nicotinamide adenine dinucleotide phosphate  (cytosol)
   Genes: ERR1203929.contigs.RAST.CDS.2107

Subsystem: Glyoxylate and dicarboxylate metabolism